NAD metabolism in Cutibacterium acnes HL087PA3
Subsystem of AGORA2 Cutibacterium acnes HL087PA3, a genome-scale metabolic model of Cutibacterium acnes HL087PA3, version 2.01. It holds 17 reactions and 24 genes.

reaction | equation | compartment | EC | gene rule | PMID
NADK: NAD Kinase | ATP + Nicotinamide adenine dinucleotide -> ADP + proton + Nicotinamide adenine dinucleotide phosphate | cytosol | 2.7.1.23 | HMPREF9581_RS05370 or WP_002524878.1 | -
NADK2: NAD kinase (dTTP) | dTTP + Nicotinamide adenine dinucleotide -> dTDP + proton + Nicotinamide adenine dinucleotide phosphate | cytosol | 2.7.1.23 | WP_002524878.1 or HMPREF9581_RS05370 | -
NADPPPS: NADP phosphatase | Water + Nicotinamide adenine dinucleotide phosphate -> Nicotinamide adenine dinucleotide + hydrogenphosphate | cytosol | 3.1.3.-, 3.1.3.1, 3.1.3.2 | WP_032500099.1 | -
NMNAT: nicotinamide-nucleotide adenylyltransferase | ATP + proton + NMN -> Nicotinamide adenine dinucleotide + Diphosphate | cytosol | 2.7.7.1, 2.7.7.18 | (HMPREF9581_RS03650 or WP_002524863.1) or HMPREF9581_RS01340 | -
NMNPH: NMN phosphatase | ADP + proton + NMN -> ATP + N-Ribosylnicotinamide | cytosol | 3.1.3.2 | HMPREF9581_RS06180 | -
PNP: Purine-Nucleoside Phosphorylase | hydrogenphosphate + N-Ribosylnicotinamide <-> proton + Nicotinamide + alpha-D-Ribose 1-phosphate | cytosol | 2.4.2.-, 2.4.2.1 | HMPREF9581_RS03770 or WP_002519602.1 | -
NNAM: nicotinamidase | Water + Nicotinamide -> Nicotinate + Ammonium | cytosol | 3.5.1.19 | HMPREF9581_RS02040 or WP_002515543.1 | -
NAPRT: NAPRTase | proton + Nicotinate + 5-Phospho-alpha-D-ribose 1-diphosphate -> Nicotinate D-ribonucleotide + Diphosphate | cytosol | 2.4.2.11 | HMPREF9581_RS03575 or WP_002517652.1 | -
NNATr: Nicotinate-Nucleotide Adenylyltransferase | ATP + proton + Nicotinate D-ribonucleotide -> Deamino-NAD+ + Diphosphate | cytosol | 2.7.7.1, 2.7.7.18 | 765083.3.2164_4.peg | -
NADS1: NAD synthase (nh3) | ATP + Deamino-NAD+ + Ammonium -> AMP + proton + Nicotinamide adenine dinucleotide + Diphosphate | cytosol | 6.3.1.5, 6.3.5.1 | 765083.3.309.peg | -
NADS2: NAD Synthase (Glutamine-Hydrolysing) | ATP + Deamino-NAD+ + L-glutamine + Water -> AMP + L-glutamate + proton + Nicotinamide adenine dinucleotide + Diphosphate | cytosol | 6.3.5.1 | HMPREF9581_RS09890 | -
NNDMBRT: Nicotinate-nucleotide dimethylbenzimidazole phosphoribosyltransferase | 5,6-Dimethylbenzimidazole + Nicotinate D-ribonucleotide -> N1-(5-Phospho-alpha-D-ribosyl)-5,6-dimethylbenzimidazole + proton + Nicotinate | cytosol | 2.4.2.21 | WP_002524712.1 or HMPREF9581_RS07450 or HMPREF9581_RS01840 | -
NP1_r: nucleotide phosphatase | proton + Nicotinate + alpha-D-Ribose 1-phosphate <-> Nicotinate D-ribonucleoside + hydrogenphosphate | cytosol | 2.4.2.1 | HMPREF9581_RS03770 or WP_002519602.1 | -
NT5C: Nicotinate D-Ribonucleotide Phosphohydrolase | Water + Nicotinate D-ribonucleotide -> Nicotinate D-ribonucleoside + hydrogenphosphate | cytosol | 3.1.3.-, 3.1.3.5 | HMPREF9581_RS10770 or HMPREF9581_RS10765 | -
r0527: Nicotinamide-D-Ribonucleotide Amidohydrolase | Water + NMN <-> Ammonium + Nicotinate D-ribonucleotide | cytosol | 3.5.1.42 | WP_002517003.1 | -
THD1: NAD(P) transhydrogenase (B-specific) | Nicotinamide adenine dinucleotide + Nicotinamide adenine dinucleotide phosphate - reduced <-> Nicotinamide adenine dinucleotide - reduced + Nicotinamide adenine dinucleotide phosphate | cytosol | 1.6.1.1 | HMPREF9581_RS00355 or HMPREF9581_RS00360 | -
THD2: NAD(P) transhydrogenase | 2 proton [extracellular space] + Nicotinamide adenine dinucleotide - reduced [cytosol] + Nicotinamide adenine dinucleotide phosphate [cytosol] -> 2 proton [cytosol] + Nicotinamide adenine dinucleotide [cytosol] + Nicotinamide adenine dinucleotide phosphate - reduced [cytosol] | several | 1.6.1.1 | HMPREF9581_RS00355 and HMPREF9581_RS00360 | -

Genes: HMPREF9581_RS05370, WP_002524878.1, WP_032500099.1, 765083.3.309.peg, HMPREF9581_RS09890, HMPREF9581_RS03575, WP_002517652.1, HMPREF9581_RS03650, WP_002524863.1, HMPREF9581_RS01340, HMPREF9581_RS06180, HMPREF9581_RS02040, WP_002515543.1, 765083.3.2164_4.peg, WP_002524712.1, HMPREF9581_RS07450, HMPREF9581_RS01840, HMPREF9581_RS03770, WP_002519602.1, HMPREF9581_RS10770, HMPREF9581_RS10765, HMPREF9581_RS00355, HMPREF9581_RS00360, WP_002517003.1